# Ascorbate and aldarate metabolism - Stenotrophomonas sp. P2112
KEGG pathway stez00053
Organism: Stenotrophomonas sp. P2112 (Prokaryotes > Bacteria > other Gammaproteobacteria > Stenotrophomonas)
Derived from the reference map by orthology, which does not show that the pathway is active here.
Only part of this genome's gene assignments is listed here.
Class: Metabolism > Carbohydrate metabolism

Reactions
  UDP-glucose => UDP-glucuronate. UDP-glucose + H2O + 2 NAD+ <=> UDP-glucuronate + 2 NADH + 2 H+ (R00286, EC 1.1.1.22). Catalysed by UDPglucose 6-dehydrogenase: ACEPA4_12940.

Modules complete in this genome
  UDP-GlcA/GalA biosynthesis, UDP-Glc => UDP-GlcA => UDP-GalA (M00999)
